model.sbml (mishakula-group/BioEMMA_article): Nitrotoluene degradation
Organism: an organism or community that the file does not name
5 reactions and 5 genes.
The model file names no subsystems; reactions are grouped by the subsystem or pathway that their identifiers have in BiGG, VMH, KEGG or MetaCyc, so a group may be only a fragment of its pathway.

1. rxn07804, EC 1.-.-.-
   2 NADPH + 2 H+ + Trinitrotoluene <-> H2O + 2 NADP + 4-Hydroxylamino-2,6-dinitrotoluene  (cytosol)
   Genes: eco:b1650 or eco:b0851 or eco:b0578

2. rxn07807, EC 1.-.-.-
   2 NADH + 2 H+ + Trinitrotoluene <-> H2O + 2 NAD + 4-Hydroxylamino-2,6-dinitrotoluene  (cytosol)
   Genes: eco:b1650 or eco:b0851 or eco:b0578

3. acetyl-CoA:2,4-diamino-6-nitrotoluene N-acetyltransferase, EC 2.3.1.5
   Acetyl-CoA + 2,4-Diamino-6-nitrotoluene -> CoA + 4-Acetamido-2-amino-6-nitrotoluene  (cytosol)
   Genes: adi:B5T_00427

4. rxn07832, EC 1.-.-.-
   2 NADH + 2 H+ + Trinitrotoluene <-> H2O + 2 NAD + 2-Hydroxylamino-4,6-dinitrotoluene  (cytosol)
   Genes: eco:b1650 or eco:b0851 or eco:b0578

5. R09233, EC 1.14.12.-, 1.14.12.24
   NADH + O2 + H+ + 2,4-DNT <-> NAD + Nitrite + 4-Methyl-5-nitrocatechol  (cytosol)
   Genes: ebt:EBL_c34260